(S)-lactate fermentation to propanoate, acetate and hydrogen in an organism or community that the file does not name
Subsystem of MAG9 (Sahak212/metabolic_models), a genome-scale metabolic model of an organism or community that the file does not name. It holds 10 reactions and 7 genes.

1. Acetyl-CoA:formate C-acetyltransferase (rxn00157_c0), EC 2.3.1.54
   Pyruvate + CoA → Formate + Acetyl-CoA  (cytosol)
   Genes: contig_201_pilon_pilon_372021_374240
   KEGG R00212; MetaNetX MNXR102514

2. acetyl-CoA:phosphate acetyltransferase (rxn00173_c0), EC 2.3.1.8
   Phosphate + Acetyl-CoA ⇌ CoA + Acetylphosphate  (cytosol)
   Genes: contig_201_pilon_pilon_571124_572107
   KEGG R00230; MetaNetX MNXR103319

3. ATP:acetate phosphotransferase (rxn00225_c0), EC 2.7.2.1
   ATP + Acetate ⇌ ADP + Acetylphosphate  (cytosol)
   Genes: contig_201_pilon_pilon_572148_573353
   KEGG R00315; MetaNetX MNXR95269

4. propanoyl-CoA:formate C-propanoyltransferase (rxn04794_c0), EC 2.3.1.54
   CoA + 2-Oxobutyrate → Formate + Propionyl-CoA  (cytosol)
   Genes: contig_201_pilon_pilon_372021_374240
   KEGG R06987; MetaNetX MNXR102135

5. fumarate reductase (rxn08527_c0), EC 1.3.5.1
   Fumarate + Menaquinol 8 → Succinate + Menaquinone 8  (cytosol)
   Genes: contig_24_pilon_pilon_145007_143460 and (scaffold_413_pilon_pilon_63797_62124 or scaffold_413_pilon_pilon_58737_57265 or scaffold_413_pilon_pilon_56600_55116)

6. fumarate reductase complex (i.e. FRD, involved in anaerobic respiration, repressed in aerobic respiration) (rxn09272_c0), EC 1.3.5.1
   Succinate + Ubiquinone-8 → Fumarate + Ubiquinol-8  (cytosol)
   Genes: contig_24_pilon_pilon_145007_143460

7. fumarate reductase (rxn08528_c0), EC 1.3.5.1
   Fumarate + 2-Demethylmenaquinol 8 → Succinate + 2-Demethylmenaquinone 8  (cytosol)
   Genes: contig_24_pilon_pilon_145007_143460 and (scaffold_413_pilon_pilon_63797_62124 or scaffold_413_pilon_pilon_58737_57265 or scaffold_413_pilon_pilon_56600_55116)

8. Succinic dehydrogenase (rxn09417_c0), EC 1.3.5.1
   Succinate + Ubiquinone-6 → Fumarate + Ubiquinol-6  (cytosol)
   Genes: contig_24_pilon_pilon_145007_143460

9. succinate dehydrogenase (menaquinol 7:0 proton) (rxn13706_c0), EC 1.3.5.1
   Fumarate [cytosol] + mql7 [extracellular space] ⇌ Succinate [cytosol] + Menaquinone 7 [extracellular space]
   Genes: contig_24_pilon_pilon_145007_143460 and (scaffold_413_pilon_pilon_63797_62124 or scaffold_413_pilon_pilon_58737_57265 or scaffold_413_pilon_pilon_56600_55116)

10. succinate dehydrogenase (methylmenaquinol 7: 0proton) (rxn13707_c0), EC 1.3.5.1
   Fumarate [cytosol] + methymenaquinol 7 [extracellular space] → Succinate [cytosol] + methylmenaquinone 7 [extracellular space]
   Genes: contig_24_pilon_pilon_145007_143460 and (scaffold_413_pilon_pilon_63797_62124 or scaffold_413_pilon_pilon_58737_57265 or scaffold_413_pilon_pilon_56600_55116)